Terrimonas (asaldivar93/cobra): Transport
Organism: an organism or community that the file does not name
122 reactions and 274 genes.
The model file names no subsystems; reactions are grouped by the subsystem or pathway that their identifiers have in BiGG, VMH, KEGG or MetaCyc, so a group may be only a fragment of its pathway.

1. _RXN_9558
   NADH [cytosol] + H+ [cytosol] + a ( 2-trans-11-cis)-octadeca-2,11-dienoyl-[acyl-carrier protein] [cytosol] ⇌ Cis-octadec-11-enoyl-[acyl-carrier protein] (n-C18:1) [periplasm] + NAD+ [cytosol]
   Genes: EG11528

2. _RXN_16650
   C6 [cytosol] ⇌ CPD-17927 [periplasm] + Di trans poly cis Undecaprenyl diphosphate [periplasm]
   Genes: EG10748 or EG10605 or G7322 or G7668

3. _1852_RXN
   Ubiquinone [intramembrane] + 2 Hydroxidodioxidosulfidosulfate(1-) [cytosol] → Tetrathionate [cytosol] + Ubiquinol [intramembrane]
   Genes: G-9553 or G-9552

4. _TEICHOICSYN8_RXN
   C6 [cytosol] + 4-O-[{2-D-alanyl-(2R)-glycerophospho}n-((2R)-glycerylphospho)]-N-acetyl-beta-D-mannosaminyl-(1->4)-N-acetyl-alpha-D-glucosaminyl-diphospho-ditrans,octacis-undecaprenol [periplasm] + H2O [periplasm] → (2Z,6Z,10Z,14Z,18Z,22Z,26Z,30Z,34E,38E)-3,7,11,15,19,23,27,31,35,39,43-undecamethyltetratetraconta-2,6,10,14,18,22,26,30,34,38,42-undecaen-1-yl phosphate [cytosol] + Gro-P-Teichoic-peptidoglycan [periplasm] + 2 H+ [periplasm] + Di trans poly cis Undecaprenyl diphosphate [periplasm]
   Genes: BSU35840 or BSU35650 or BSU35520

5. _DIHYDROOROTATE_DEHYDROGENASE_RXN
   (S)-Dihydroorotate [cytosol] + Ubiquinone [intramembrane] ⇌ Ubiquinol [intramembrane] + Orotate [cytosol]
   Genes: EG10807 or AT5G23300

6. _L_LACTDEHYDROGFMN_RXN
   L-Lactate [cytosol] + Ubiquinone [intramembrane] → Ubiquinol [intramembrane] + Pyruvate [cytosol]
   Genes: EG11963

7. _EX_PYRUVATE
   PYRUVATE [extracellular] ⇌ Pyruvate [cytosol]

8. _RXN_20917
   D-Lactate [cytosol] + Ubiquinone [intramembrane] → Ubiquinol [intramembrane] + Pyruvate [cytosol]

9. _RXN0_6373
   D-Glucose [cytosol] + Ubiquinone [intramembrane] ⇌ Ubiquinol [intramembrane] + D Glucono 1 5 lactone [cytosol]
   Genes: EG10369

10. _RXN_19739
   3'-phosphoadenosine 5'-{3-[(3R)-4-({3-[(2-{[(2E)-4-carboxybut-2-enoyl]sulfanyl}ethyl)amino]-3-oxopropyl}amino)-3-hydroxy-2,2-dimethyl-4-oxobutyl] dihydrogen diphosphate} [cytosol] + H+ [cytosol] + Sodium [cytosol] → CO2 [cytosol] + Crotonoyl-CoA [cytosol] + Sodium [periplasm]
   Genes: G-637 or G-636 or G-635 or G-634

11. _NADH_DEHYDROG_A_RXN
   Ubiquinone [intramembrane] + NADH [cytosol] + 5 H+ [cytosol] ⇌ NAD+ [cytosol] + Ubiquinol [intramembrane] + 4 H+ [periplasm]
   Genes: AT4G20150 or AT2G31490 or AT2G27730 or AT2G42310 or AT3G57785 or AT5G63510 or AT3G48680 or AT1G47260 or AT5G66510 or AT3G47930 or ATMG00516 or ATMG01120 or ATMG00665 or ATMG00513 or ATMG00060 or ATMG00510 or AT1G49140 or ATMG00070 or AT5G52840 or AT3G08610 or AT2G47690 or AT4G16450 or AT2G02050 or AT3G12260 or AT3G03100 or AT2G33220 or AT5G67590 or AT5G11770 or AT1G79010 or AT4G02580 or AT2G20360 or AT5G08530 or AT5G37510 or SYNPCC7942_1743 or SYNPCC7942_1344 or SYNPCC7942_1182 or SYNPCC7942_1181 or SYNPCC7942_1982 or SYNPCC7942_2234 or SYNPCC7942_0413 or SYNPCC7942_1345 or SYNPCC7942_1346 or SYNPCC7942_1180 or SYNPCC7942_1415 or SYNPCC7942_1343 or SYNPCC7942_1976 or SYNPCC7942_1977 or SYNPCC7942_2092 or SYNPCC7942_2091 or SYNPCC7942_2093 or SYNPCC7942_2094 or HS08459 or HS11253 or HS09641 or HS03332 or HS03864 or HS07258 or HS09799 or HS09048 or G66-32694 or HS08339 or HS00422 or HS00036 or HS00035 or HS00034 or HS00033 or HS00032 or HS00031 or HS00030 or HS00112 or HS05364 or HS03370 or HS16402 or HS05385 or HS06589 or HS04297 or HS09632 or HS00037 or HS05206 or G66-33023 or HS10204 or HS05539 or HS04875 or HS14193 or HS06786 or HS07466 or HS09335 or HS01908 or HS09208 or HS06175 or HS00843 or HS04271 or HS01679 or HS09306 or HS03223 or HS07729 or EG12083 or EG12084 or EG12086 or EG11774 or EG12087 or EG12089 or EG12093 or EG11773 or EG12092 or EG12091 or EG12090 or EG12088 or EG12082

12. _RXN66_550
   Ubiquinone [intramembrane] + ETF-Reduced [cytosol] ⇌ Ubiquinol [intramembrane] + ETF-Oxidized [cytosol] + H+ [cytosol]
   Genes: HS10326

13. _ATP_cy_syn
   ADP [cytosol] + Phosphate [cytosol] + 4 H+ [periplasm] → ATP [cytosol] + H2O [cytosol] + 3 H+ [cytosol]

14. _EX_CH4
   Methane [extracellular] ⇌ Methane [periplasm]

15. _RXN_12219
   Methane [periplasm] + Ubiquinol [intramembrane] + O2 [cytosol] → Ubiquinone [intramembrane] + Methanol [periplasm] + H2O [periplasm]
   Genes: G-2941 or G-2943 or G-2945

16. _RXN_2861
   2 Cytochromes-C-Oxidized [periplasm] + Methanol [periplasm] → 2 a reduced c-type cytochrome [periplasm] + Formaldehyde [cytosol] + 2 H+ [cytosol]
   Genes: G-2982 or G-2981 or G-2984 or G-2983 or G-2988 or G-2987

17. _NICOTINATE_DEHYDROGENASE_RXN
   Nicotinate [cytosol] + 2 Cytochromes-C-Oxidized [periplasm] + H2O [cytosol] ⇌ 6-Hydroxynicotinate [cytosol] + 2 H+ [cytosol] + 2 a reduced c-type cytochrome [periplasm]
   Genes: G1G01-4212 or G1G01-4213

18. _CYTOCHROME_C_OXIDASE_RXN
   8 H+ [cytosol] + O2 [cytosol] + 4 a reduced c-type cytochrome [periplasm] → 4 H+ [periplasm] + 2 H2O [cytosol] + 4 Cytochromes-C-Oxidized [periplasm]
   Genes: G-80517 or G-80518 or G-80513 or G-80514 or G-80515 or G-80516 or AT4G37830 or AT2G47380 or AT3G15640 or AT1G80230 or ATMG00730 or ATMG00160 or ATMG01360 or Q0045 or Q0250 or Q0275 or YGL187C or YNL052W or YHR051W or YMR256C or YLR395C or YDL067C or YLR038C or YGL191W or BSU14920 or BSU14910 or BSU14900 or BSU14890 or HS00026 or HS00027 or HS00028 or HS05494 or HS11312 or HS06090 or HS03462 or HS05010 or HS09158 or HS03606 or HS05498 or HS05077 or HS11040 or HS08711 or G-12464 or G-12465 or G-12466

19. _SULFITE_DEHYDROGENASE_RXN
   2 Cytochromes-C-Oxidized [periplasm] + Sulfite [cytosol] + H2O [cytosol] → 2 a reduced c-type cytochrome [periplasm] + 2 H+ [cytosol] + Sulfate [cytosol]
   Genes: G-9518 or G-9517

20. _HAONITRO_RXN
   Hydroxylamine [cytosol] + H2O [cytosol] + 4 Cytochromes-C-Oxidized [periplasm] → 4 a reduced c-type cytochrome [periplasm] + 5 H+ [cytosol] + Nitrite [cytosol]
   Genes: G-17991 or G-3842 or G-3841 or G-15259 or G-15258 or G-2864

21. _TRANS_RXN0_239
   Nitrate [periplasm] + Nitrite [cytosol] ⇌ Nitrate [cytosol] + Nitrite [periplasm]
   Genes: EG10642 or EG12153

22. _RXN_11236
   Nitrate [cytosol] + Ubiquinol [intramembrane] → Ubiquinone [intramembrane] + Nitrite [cytosol] + H2O [cytosol]
   Genes: G-252 or G-251 or G-10240 Closed in the default model.

23. _11022_RXN
   2 Cytochromes-C-Oxidized [periplasm] + Ubiquinol [intramembrane] → Ubiquinone [intramembrane] + 2 a reduced c-type cytochrome [periplasm] + 4 H+ [periplasm]
   Genes: GQT-5779 or GQT-5777 or GQT-5778 or GQT-5776 or AT3G02090 or AT1G51980 or AT5G13430 or AT3G27240 or ATMG00220 or G-15262 or G3O-31243 or HS00029 or HS11349 or HS09867 or HS00277 or HS06753 or HS10708 or HS08128 or HS09077 or HS15855 or HS05111

24. _EX_METOH
   Methanol [extracellular] ⇌ Methanol [periplasm]

25. _EX_METOH_1
   Methanol [periplasm] ⇌ Methanol [cytosol]

26. _METHANE_MONOOXYGENASE_RXN
   Methane [periplasm] + NADH [cytosol] + O2 [cytosol] + H+ [cytosol] → Methanol [cytosol] + NAD+ [cytosol] + H2O [cytosol]
   Genes: G-2923 or G-2922 or G-2921 or G-2924 or G-2925 or G-2926 or G-2932 or G-2931 or G-2930 or G-2929 or G-2928 or G-2927 Closed in the default model.

27. _EX_O2
   O2 [extracellular] ⇌ O2 [cytosol]

28. _EX_NO3_1
   Nitrate [extracellular] ⇌ Nitrate [periplasm]

29. _EX_NO3
   Nitrate [periplasm] + ATP [cytosol] + H2O [cytosol] → Nitrate [cytosol] + ADP [cytosol] + Phosphate [cytosol] + H+ [cytosol]

30. _EX_Pi
   H+ [periplasm] + Phosphate [extracellular] → H+ [cytosol] + Phosphate [cytosol]

31. _EX_FE_2
   Fe2+ [extracellular] + H+ [periplasm] → Fe2+ [cytosol] + H+ [cytosol]

32. _EX_NA_
   Sodium [extracellular] + H+ [periplasm] → Sodium [cytosol] + H+ [cytosol]

33. _EX_MG_2
   Magnesium [extracellular] + H+ [periplasm] → Magnesium [cytosol] + H+ [cytosol]

34. _EX_CO_2
   Co2+ [extracellular] + H+ [periplasm] → Co2+ [cytosol] + H+ [cytosol]

35. _EX_CL_
   Chloride [extracellular] + H+ [periplasm] → Chloride [cytosol] + H+ [cytosol]

36. _EX_SO4
   Sulfate [extracellular] + ATP [cytosol] + H2O [cytosol] → Sulfate [cytosol] + ADP [cytosol] + Phosphate [cytosol] + H+ [cytosol]

37. _DALA
   D-Alanine [periplasm] ⇌ D-Alanine [cytosol]

38. _starch
   cyclodextrin [extracellular] ⇌ cyclodextrin [cytosol]

39. _TRANS_RXN0_226
   H+ [periplasm] + N-(N-acetyl-4-O-(2-(acetylamino)-2-deoxy-beta-D-glucopyranosyl)-1,6-anhydro-beta-muramoyl)-L-alanyl-D-gamma-glutamyl-(6R)-6-carboxy-L-lysyl-D-alanine [periplasm] ⇌ H+ [cytosol] + N-(N-acetyl-4-O-(2-(acetylamino)-2-deoxy-beta-D-glucopyranosyl)-1,6-anhydro-beta-muramoyl)-L-alanyl-D-gamma-glutamyl-(6R)-6-carboxy-L-lysyl-D-alanine [cytosol]
   Genes: EG12183

40. _TRANS_RXN_161
   Hpr-pi-phospho-L-histidines [cytosol] + Galactitol [periplasm] → Galactitol 1-phosphate [cytosol] + Hpr-Histidine [cytosol]
   Genes: EG12414 or EG12415 or EG12416

41. _RXN_18028
   Teichoic-P-Gro-Glc [cytosol] + ATP [cytosol] + H2O [cytosol] → Teichoic-P-Gro-Glc [periplasm] + ADP [cytosol] + Phosphate [cytosol] + H+ [cytosol]
   Genes: BSU35710 or BSU35700

42. _RXN1G_474
   ATP [cytosol] + CPD1G-1354 [cytosol] + H2O [cytosol] → ADP [cytosol] + CPD1G-1354 [periplasm] + Phosphate [cytosol] + H+ [cytosol]
   Genes: G185E-5445

43. _RXN1G_473
   ATP [cytosol] + CPD1G-1353 [cytosol] + H2O [cytosol] → ADP [cytosol] + CPD1G-1353 [periplasm] + Phosphate [cytosol] + H+ [cytosol]
   Genes: G185E-5445

44. _RXN1G_472
   ATP [cytosol] + CPD1G-1346 [cytosol] + H2O [cytosol] → ADP [cytosol] + CPD1G-1346 [periplasm] + Phosphate [cytosol] + H+ [cytosol]
   Genes: G185E-5445

45. _RXN1G_470
   ATP [cytosol] + CPD1G-1345 [cytosol] + H2O [cytosol] → ADP [cytosol] + CPD1G-1345 [periplasm] + Phosphate [cytosol] + H+ [cytosol]
   Genes: G185E-5445

46. _RXN1G_137
   ATP [cytosol] + CPD1G-1344 [cytosol] + H2O [cytosol] → ADP [cytosol] + CPD1G-1344 [periplasm] + Phosphate [cytosol] + H+ [cytosol]
   Genes: G185E-5445

47. _RXN_18013
   D-Ala-DltC [cytosol] + 1,2-diacyl-sn-glycero-3-phospho-(1'-sn-glycerol) [cytosol] → 1-Phosphatidyl-2-O-D-Ala-Glycerol [periplasm] + D-alanine-carrier-protein [cytosol]
   Genes: G-44675 or BSU38530 or G-44692 or G-44722

48. _EX_L_ALPHA_ALANINE
   L-ALPHA-ALANINE [extracellular] ⇌ L-Alanine [cytosol]

49. _EX_ARG
   ARG [extracellular] ⇌ L-Arginine [cytosol]

50. _EX_ASN
   ASN [extracellular] ⇌ L-Asparagine [cytosol]

51. _EX_L_ASPARTATE
   L-ASPARTATE [extracellular] ⇌ 1-deoxy-1-(N6-lysino)-D-fructose [cytosol]

52. _EX_CYS
   CYS [extracellular] ⇌ L-Cysteine [cytosol]

53. _EX_GLT
   GLT [extracellular] ⇌ L-Glutamate [cytosol]

54. _EX_GLN
   GLN [extracellular] ⇌ L-Glutamine [cytosol]

55. _EX_HIS
   HIS [extracellular] ⇌ L-Histidine [cytosol]

56. _EX_GLY
   GLY [extracellular] ⇌ Glycine [cytosol]

57. _GLY
   Glycine [cytosol] ⇌ Glycine [periplasm]

58. _EX_ILE
   ILE [extracellular] ⇌ L-Isoleucine [cytosol]

59. _EX_LEU
   LEU [extracellular] ⇌ L-Leucine [cytosol]

60. _EX_LYS
   LYS [extracellular] ⇌ L-Lysine [cytosol]

61. _EX_PHE
   PHE [extracellular] ⇌ L-Phenylalanine [cytosol]

62. _EX_PRO
   PRO [extracellular] ⇌ L-Proline [cytosol]

63. _EX_SER
   SER [extracellular] ⇌ L-Serine [cytosol]

64. _EX_THR
   THR [extracellular] ⇌ L-Threonine [cytosol]

65. _EX_TRP
   TRP [extracellular] ⇌ L-Tryptophan [cytosol]

66. _EX_TYR
   TYR [extracellular] ⇌ L-Tyrosine [cytosol]

67. _EX_VAL
   VAL [extracellular] ⇌ L-Valine [cytosol]

68. _EX_RIBOSE_5P
   RIBOSE-5P [extracellular] ⇌ D-Ribose 5-phosphate [cytosol]

69. _EX_FRUCTOSE_16_DIPHOSPHATE
   FRUCTOSE-16-DIPHOSPHATE [extracellular] ⇌ 1,6-di-O-phosphono-beta-D-fructofuranose [cytosol]

70. _EX_FRUCTOSE_6P
   FRUCTOSE-6P [extracellular] ⇌ Beta-D-Fructose 6-phosphate [cytosol]

71. _EX_GAP
   GAP [extracellular] ⇌ Glyceraldehyde 3-phosphate [cytosol]

72. _EX_CPD_2961
   CPD-2961 [extracellular] ⇌ 6-Phospho-D-gluconate [cytosol]

73. _EX_2_KETO_3_DEOXY_6_P_GLUCONATE
   2-KETO-3-DEOXY-6-P-GLUCONATE [extracellular] ⇌ 2-Dehydro-3-deoxy-D-gluconate 6-phosphate [cytosol]

74. _EX_G3P
   G3P [extracellular] ⇌ 3-Phospho-D-glycerate [cytosol]

75. _EX_PHOSPHO_ENOL_PYRUVATE
   PHOSPHO-ENOL-PYRUVATE [extracellular] ⇌ Phosphoenolpyruvate [cytosol]

76. _EX_ACETYL_COA
   ACETYL-COA [extracellular] ⇌ Acetyl-CoA [cytosol]

77. _EX_SUC
   SUC [extracellular] ⇌ Succinate [cytosol]

78. _R601_RXN
   Fumarate [cytosol] + Menaquinol [intramembrane] ⇌ Menaquinone [intramembrane] + Succinate [cytosol]
   Genes: EG10330 or EG10331 or EG10332 or EG10333 or HP0193 or HP0192 or HP0191

79. _RXNI_3
   L-Malate [cytosol] + Menaquinone [intramembrane] → Menaquinol [intramembrane] + Oxaloacetate [cytosol]
   Genes: HP0086

80. _EX_Menaquinols
   Menaquinols [extracellular] ⇌ Menaquinol [intramembrane]

81. _RXN0_6259
   3 Menaquinone [intramembrane] + Protoporphyrinogen IX [cytosol] → Protoporphyrin [cytosol] + 3 Menaquinol [intramembrane]
   Genes: EG11485

82. _SUCCINATE_DEHYDROGENASE_UBIQUINONE_RXN
   Succinate [cytosol] + Ubiquinone [intramembrane] → Ubiquinol [intramembrane] + Fumarate [cytosol]
   Genes: EG10934 or EG10933 or EG10932 or EG10931 or YDR178W or YKL141W or YKL148C or YLL041C or HS04095 or HS01106 or HS07690 or HS07014 or AT5G66760 or AT5G40650 or AT5G09600 or AT4G32210 or AT2G46505 or AT1G47420 or AT1G08480 or AT5G62575 or AT3G47833 or AT2G46390

83. _EX_FUM
   FUM [extracellular] ⇌ Fumarate [cytosol]

84. _EX_MAL
   MAL [extracellular] ⇌ L-Malate [cytosol]

85. _MALATE_DEHYDROGENASE_ACCEPTOR_RXN
   L-Malate [cytosol] + Ubiquinone [intramembrane] → Ubiquinol [intramembrane] + Oxaloacetate [cytosol]
   Genes: EG12069

86. _EX_CIT
   CIT [extracellular] ⇌ Citrate [cytosol]

87. _EX_GLYCERATE
   GLYCERATE [extracellular] ⇌ (R)-Glycerate [cytosol]

88. _EX_PPI
   PPI [extracellular] ⇌ Diphosphate [cytosol]

89. _EX_THIAMINE_PYROPHOSPHATE
   THIAMINE-PYROPHOSPHATE [extracellular] ⇌ Thiamine diphosphate [cytosol]

90. _EX_RIBOFLAVIN
   RIBOFLAVIN [extracellular] ⇌ Riboflavin [cytosol]

91. _EX_ADENOSYLCOBALAMIN
   ADENOSYLCOBALAMIN [extracellular] ⇌ Adenosylcobalamin [cytosol]

92. _EX_Ubiquinols
   Ubiquinols [extracellular] ⇌ Ubiquinol [intramembrane]

93. _EX_CO_A
   CO-A [extracellular] ⇌ CoA [cytosol]

94. _EX_FMN
   FMN [extracellular] ⇌ FMN [cytosol]

95. _EX_10_FORMYL_THF
   10-FORMYL-THF [extracellular] ⇌ 10-Formyltetrahydrofolate [cytosol]

96. _EX_FAD
   FAD [extracellular] ⇌ FAD [cytosol]

97. _EX_2_OCTAPRENYLPHENOL
   2-OCTAPRENYLPHENOL [extracellular] ⇌ 2-Octaprenylphenol [cytosol]

98. _EX_METHYLENE_THF
   METHYLENE-THF [extracellular] ⇌ 5,10-Methylenetetrahydrofolate [cytosol]

99. _EX_PYRIDOXAL_PHOSPHATE
   PYRIDOXAL_PHOSPHATE [extracellular] ⇌ Pyridoxal 5'-phosphate [cytosol]

100. _EX_S_ADENOSYLMETHIONINE
   S-ADENOSYLMETHIONINE [extracellular] ⇌ (S)-S-adenosyl-L-methionine [cytosol]

101. _ADOMET_DMK_METHYLTRANSFER_RXN
   2-Demethylmenaquinol 8 [cytosol] + (S)-S-adenosyl-L-methionine [cytosol] → S-Adenosyl-L-homocysteine [cytosol] + H+ [cytosol] + Menaquinol [intramembrane]
   Genes: EG11473

102. _DHHB_MELTRANSFER_RXN
   2-Octaprenyl-3-methyl-5-hydroxy-6-methoxy-1,4-benzoquinol [cytosol] + (S)-S-adenosyl-L-methionine [cytosol] → S-Adenosyl-L-homocysteine [cytosol] + Ubiquinol [intramembrane] + H+ [cytosol]

103. _EX_THF
   THF [extracellular] ⇌ 5,6,7,8-Tetrahydrofolate [cytosol]

104. _EX_PROTOHEME
   PROTOHEME [extracellular] ⇌ Protoheme [cytosol]

105. _EX_GDP_MANNOSE
   GDP-MANNOSE [extracellular] ⇌ GDP-D-mannose [cytosol]

106. _EX_Glycogens
   Glycogens [extracellular] ⇌ Glycogen [cytosol]

107. _EX_SUCROSE
   SUCROSE [extracellular] ⇌ Sucrose [cytosol]

108. _EX_NITROGEN_MOLECULE
   NITROGEN-MOLECULE [extracellular] ⇌ Nitrogen [periplasm]

109. _EX_HYDROGEN_MOLECULE
   HYDROGEN-MOLECULE [extracellular] ⇌ H2 [cytosol]

110. _EX_ETOH
   ETOH [extracellular] ⇌ Ethanol [cytosol]

111. _EX_PROPIONATE
   PROPIONATE [extracellular] ⇌ CH3-CH2-COO(-) [cytosol]

112. _EX_CPD_10353
   CPD-10353 [extracellular] ⇌ R Acetoin [cytosol]

113. _EX_BUTANEDIOL
   BUTANEDIOL [extracellular] ⇌ (2R,3R)-butane-2,3-diol [cytosol]

114. _EX_BUTANOL
   BUTANOL [extracellular] ⇌ 1-Butanol [cytosol]

115. _EX_ACETONE
   ACETONE [extracellular] ⇌ Acetone [cytosol]

116. _EX_FORMATE
   FORMATE [extracellular] ⇌ Formate [cytosol]

117. _EX_CARBON_DIOXIDE
   CARBON-DIOXIDE [extracellular] ⇌ CO2 [cytosol]

118. _EX_ACET
   ACET [extracellular] ⇌ Acetate [cytosol]

119. _EX_BUTYRIC_ACID
   BUTYRIC_ACID [extracellular] ⇌ 1-butanoate [cytosol]

120. _EX_CARBON_MONOXIDE
   CARBON-MONOXIDE [extracellular] ⇌ Carbon monoxide [cytosol]

121. _EX_PUTRESCINE
   PUTRESCINE [extracellular] ⇌ Putrescine [cytosol]

122. _EX_Poly_Hydroxybutyrate
   Poly-Hydroxybutyrate [extracellular] ⇌ PHB [cytosol]

Genes: EG11528, EG10748, EG10605, G7322, G7668, G-2941, G-2943, G-2945, G-2982, G-2981, G-2984, G-2983, G-2988, G-2987, G-9518, G-9517, G1G01-4212, G1G01-4213, G-9553, G-9552, HP0086, BSU35840, BSU35650, BSU35520, EG11473, G-2923, G-2922, G-2921, G-2924, G-2925, G-2926, G-2932, G-2931, G-2930, G-2929, G-2928, G-2927, EG12069, EG10807, AT5G23300, EG11963, EG11485, G-17991, G-3842, G-3841, G-15259, G-15258, G-2864, EG10330, EG10331, EG10332, EG10333, HP0193, HP0192, HP0191, EG10369, G-252, G-251, G-10240, G-637, G-636, G-635, G-634, GQT-5779, GQT-5777, GQT-5778, GQT-5776, AT3G02090, AT1G51980, AT5G13430, AT3G27240, ATMG00220, G-15262, G3O-31243, HS00029, HS11349, HS09867, HS00277, HS06753, HS10708, HS08128, HS09077, HS15855, HS05111, EG10934, EG10933, EG10932, EG10931, YDR178W, YKL141W, YKL148C, YLL041C, HS04095, HS01106, HS07690, HS07014, AT5G66760, AT5G40650, AT5G09600, AT4G32210, AT2G46505, AT1G47420, AT1G08480, AT5G62575, AT3G47833, AT2G46390, G-80517, G-80518, G-80513, G-80514, G-80515, G-80516, AT4G37830, AT2G47380, AT3G15640, AT1G80230, ATMG00730, ATMG00160, ATMG01360, Q0045, Q0250, Q0275, YGL187C, YNL052W, YHR051W, YMR256C, YLR395C, YDL067C, YLR038C, YGL191W, BSU14920, BSU14910, BSU14900, BSU14890, HS00026, HS00027, HS00028, HS05494, HS11312, HS06090, HS03462, HS05010, HS09158, HS03606, HS05498, HS05077, HS11040, HS08711, G-12464, G-12465, G-12466, AT4G20150, AT2G31490, AT2G27730, AT2G42310, AT3G57785, AT5G63510, AT3G48680, AT1G47260, AT5G66510, AT3G47930, ATMG00516, ATMG01120, ATMG00665, ATMG00513, ATMG00060, ATMG00510, AT1G49140, ATMG00070, AT5G52840, AT3G08610, AT2G47690, AT4G16450, AT2G02050, AT3G12260, AT3G03100, AT2G33220, AT5G67590, AT5G11770, AT1G79010, AT4G02580, AT2G20360, AT5G08530, AT5G37510, SYNPCC7942_1743, SYNPCC7942_1344, SYNPCC7942_1182, SYNPCC7942_1181, SYNPCC7942_1982, SYNPCC7942_2234, SYNPCC7942_0413, SYNPCC7942_1345, SYNPCC7942_1346, SYNPCC7942_1180, SYNPCC7942_1415, SYNPCC7942_1343, SYNPCC7942_1976, SYNPCC7942_1977, SYNPCC7942_2092, SYNPCC7942_2091, SYNPCC7942_2093, SYNPCC7942_2094, HS08459, HS11253, HS09641, HS03332, HS03864, HS07258, HS09799, HS09048, G66-32694, HS08339, HS00422, HS00036, HS00035, HS00034, HS00033, HS00032, HS00031, HS00030, HS00112, HS05364, HS03370, HS16402, HS05385, HS06589, HS04297, HS09632, HS00037, HS05206, G66-33023, HS10204, HS05539, HS04875, HS14193, HS06786, HS07466, HS09335, HS01908, HS09208, HS06175, HS00843, HS04271, HS01679, HS09306, HS03223, HS07729, EG12083, EG12084, EG12086, EG11774, EG12087, EG12089, EG12093, EG11773, EG12092, EG12091, EG12090, EG12088, EG12082, HS10326, EG12183, EG12414, EG12415, EG12416, EG10642, EG12153, BSU35710, BSU35700, G185E-5445, G-44675, BSU38530, G-44692, G-44722